One subsystem of bin99.mdl (vicru93/Community-scale-metabolic-modelling-in-AD), a genome-scale metabolic model of an organism or community that the file does not name: 3 reactions and 11 genes.
The model file names no subsystems; reactions are grouped by the subsystem or pathway that their identifiers have in BiGG, VMH, KEGG or MetaCyc, so a group may be only a fragment of its pathway.

1. Sulfate adenyltransferase
   H2O + ATP + GTP + Sulfate -> Phosphate + PPi + GDP + H+ + APS  (cytosol)
   Genes: bin99.fa_assembly.RAST.CDS.636_mRNA and bin99.fa_assembly.RAST.CDS.636 and bin99.fa_assembly.RAST.CDS.637
   MetaNetX MNXR104241

2. O3-acetyl-L-serine:thiosulfate 2-amino-2-carboxyethyltransferase (reducing, L-cysteine-forming), EC 2.5.1.47, 2.5.1.49
   H2S2O3 + O-Acetyl-L-serine + trdrd -> Acetate + H+ + Sulfite + L-Cysteine + trdox  (cytosol)
   Genes: bin99.fa_assembly.RAST.CDS.298 and bin99.fa_assembly.RAST.CDS.1724 and bin99.fa_assembly.RAST.CDS.1724_mRNA and bin99.fa_assembly.RAST.CDS.298_mRNA
   KEGG R04859; MetaNetX MNXR95636

3. Adenosine 3',5'-bisphosphate 3'-phosphohydrolase, EC 3.1.3.7
   H2O + Adenosine 3-5-bisphosphate -> Phosphate + AMP  (cytosol)
   Genes: (bin99.fa_assembly.RAST.CDS.635_mRNA and bin99.fa_assembly.RAST.CDS.635) or (bin99.fa_assembly.RAST.CDS.296_mRNA and bin99.fa_assembly.RAST.CDS.296)
   Rhea 10041, 10043; KEGG R00188; MetaNetX MNXR96321

Genes: bin99.fa_assembly.RAST.CDS.636_mRNA, bin99.fa_assembly.RAST.CDS.636, bin99.fa_assembly.RAST.CDS.637, bin99.fa_assembly.RAST.CDS.298, bin99.fa_assembly.RAST.CDS.1724, bin99.fa_assembly.RAST.CDS.1724_mRNA, bin99.fa_assembly.RAST.CDS.298_mRNA, bin99.fa_assembly.RAST.CDS.635_mRNA, bin99.fa_assembly.RAST.CDS.635, bin99.fa_assembly.RAST.CDS.296_mRNA, bin99.fa_assembly.RAST.CDS.296

Subsystem: Cysteine Metabolism